One subsystem of 1349.244 (emmamglass/PATHGENN), a genome-scale metabolic model of Streptococcus uberis: 3 reactions and 2 genes.
The model file names no subsystems; reactions are grouped by the subsystem or pathway that their identifiers have in BiGG, VMH, KEGG or MetaCyc, so a group may be only a fragment of its pathway.
Identifiers like sub:SUB1529 are KEGG genes, often of other species, which seem to stand in for this genome's matching genes.

1. Valine--Pyruvate Aminotransferase, EC 2.6.1.66
   L-Valine + Pyruvate <-> 3-Methyl-2-oxobutanoate + L-Alanine  (cytosol)
   Genes: sub:SUB1529

2. Acetolactate Synthase, EC 2.2.1.6
   Pyruvate + H+ + 2-Oxobutyrate <-> CO2 + 2-Aceto-2-hydroxybutanoate  (cytosol)
   Genes: sub:SUB1113

3. (S)-2-acetolactate pyruvate-lyase (carboxylating), EC 2.2.1.6, 4.1.3.18
   2 Pyruvate + H+ -> CO2 + (2S)-2-hydroxy-2-methyl-3-oxobutanoate  (cytosol)
   Genes: sub:SUB1113

Subsystem: Valine, leucine and isoleucine biosynthesis